Pyruvate metabolism in an organism or community that the file does not name
Subsystem of ProkkaHalomonasModel (EnuhBlaise/Halomonas-elongata-Genome-Scale-Model), a genome-scale metabolic model of an organism or community that the file does not name. It holds 10 reactions and 16 genes.
The model file names no subsystems; reactions are grouped by the subsystem or pathway that their identifiers have in BiGG, VMH, KEGG or MetaCyc, so a group may be only a fragment of its pathway.

- Acetate + ATP + CoA → Acetyl-CoA + AMP + Diphosphate in the cytosol. Acetyl-CoA synthetase (EC 6.2.1.1), encoded by JKPJFFLP_01679 or JKPJFFLP_02258 or JKPJFFLP_03917 or JKPJFFLP_04066 or (JKPJFFLP_01679 and JKPJFFLP_03214).
- Acetaldehyde + CoA + NAD+ ⇌ Acetyl-CoA + H+ + NADH in the cytosol. Acetaldehyde dehydrogenase (acetylating) (EC 1.2.1.10), encoded by JKPJFFLP_00068 or JKPJFFLP_00990.
- Acetate + Succinyl-CoA ⇌ Acetyl-CoA + Succinate in the cytosol. Succinyl-CoA:acetate CoA transferase (EC 2.8.3.18), encoded by JKPJFFLP_03225.
- Acetol + H+ + NADPH → (S)-Propane-1,2-diol + NADP+ in the cytosol. Aldose reductase (acetol), no gene assigned.
- L-Lactate ⇌ D-Lactate in the cytosol. Lactate racemase (EC 5.1.2.1), encoded by JKPJFFLP_03965.
- ATP [cytosol] + H2O [cytosol] + Sodium [cytosol] → ADP [cytosol] + H+ [cytosol] + Phosphate [cytosol] + Sodium [extracellular space]. Sodium transport out via ABC system (EC 3.6.3.15, 3.6.3.7), encoded by JKPJFFLP_01045.
- H+ + Oxaloacetate → CO2 + Pyruvate in the cytosol. Oxaloacetate decarboxylase (EC 4.1.1.3), encoded by JKPJFFLP_01431.
- H+ + Pyruvate → Acetaldehyde + CO2 in the cytosol. Pyruvate decarboxylase (EC 4.1.1.1), encoded by JKPJFFLP_00845 or JKPJFFLP_05522.
- Acetaldehyde + H+ + NADH → Ethanol + NAD+ in the cytosol. Alcohol dehydrogenase  reverse rxn  acetaldehyde   ethanol (EC 1.1.1.71), encoded by JKPJFFLP_01145 or JKPJFFLP_04327.
- Ethanol + NAD+ ⇌ Acetaldehyde + H+ + NADH in the cytosol. Alcohol dehydrogenase (ethanol) (EC 1.1.1.71), encoded by JKPJFFLP_01145 or JKPJFFLP_04247 or JKPJFFLP_04327.

Genes: JKPJFFLP_00068, JKPJFFLP_00990, JKPJFFLP_01679, JKPJFFLP_02258, JKPJFFLP_03917, JKPJFFLP_04066, JKPJFFLP_03214, JKPJFFLP_01145, JKPJFFLP_04327, JKPJFFLP_04247, JKPJFFLP_03965, JKPJFFLP_01045, JKPJFFLP_01431, JKPJFFLP_00845, JKPJFFLP_05522, JKPJFFLP_03225